Metabolic pathways - Streptomyces inhibens (part 2 of 10)
KEGG pathway sine01100
Organism: Streptomyces inhibens (Prokaryotes > Bacteria > Actinomycetota > Streptomyces)
Projected from a reference pathway through KEGG orthologs, so not all of it need apply to this organism.

[Heme biosynthesis, plants and bacteria, glutamate => heme (module M00121, complete in this genome)]
1. L-Glutamate <=> L-Glutamyl-tRNA(Glu). tRNA(Glu) + L-Glutamate + ATP <=> L-Glutamyl-tRNA(Glu) + Diphosphate + AMP (R05578, EC 6.1.1.17). Catalysed by glutamyl-tRNA synthetase: gltX (KI385_31495).
2. L-Glutamyl-tRNA(Glu) <=> (S)-4-Amino-5-oxopentanoate. L-Glutamyl-tRNA(Glu) + NADPH + H+ <=> (S)-4-Amino-5-oxopentanoate + tRNA(Glu) + NADP+ (R04109, EC 1.2.1.70). Catalysed by glutamyl-tRNA reductase: KI385_21305.
3. (S)-4-Amino-5-oxopentanoate <=> 5-Aminolevulinate. 5-Aminolevulinate <=> (S)-4-Amino-5-oxopentanoate (R02272, EC 5.4.3.8). Catalysed by glutamate-1-semialdehyde 2,1-aminomutase: KI385_03485, hemL (KI385_21145).
4. 5-Aminolevulinate <=> Porphobilinogen. 2 5-Aminolevulinate <=> Porphobilinogen + 2 H2O (R00036, EC 4.2.1.24). Catalysed by porphobilinogen synthase: hemB (KI385_21290).
5. Porphobilinogen <=> Hydroxymethylbilane. 4 Porphobilinogen + H2O <=> Hydroxymethylbilane + 4 Ammonia (R00084, EC 2.5.1.61). Catalysed by hydroxymethylbilane synthase: hemC (KI385_01960), hemC (KI385_21300).
6. Hydroxymethylbilane <=> Uroporphyrinogen III. Hydroxymethylbilane <=> Uroporphyrinogen III + H2O (R03165, EC 4.2.1.75). Catalysed by uroporphyrinogen-III synthase: KI385_18080; uroporphyrinogen III methyltransferase / synthase: KI385_21295.
7. Uroporphyrinogen III <=> Coproporphyrinogen III. Uroporphyrinogen III <=> Coproporphyrinogen III + 4 CO2 (R03197, EC 4.1.1.37). Catalysed by uroporphyrinogen decarboxylase: hemE (KI385_33960).
8. Coproporphyrinogen III <=> Protoporphyrinogen IX. Coproporphyrinogen III + 2 S-Adenosyl-L-methionine <=> Protoporphyrinogen IX + 2 CO2 + 2 L-Methionine + 2 5'-Deoxyadenosine (R06895, EC 1.3.98.3). Catalysed by oxygen-independent coproporphyrinogen III oxidase: KI385_36830.
9. Protoporphyrinogen IX <=> Protoporphyrin. Protoporphyrinogen IX + 3 Oxygen <=> Protoporphyrin + 3 Hydrogen peroxide (R03222, EC 1.3.3.4). Catalysed by protoporphyrinogen/coproporphyrinogen III oxidase: hemG (KI385_33985).
10. Protoporphyrin <=> Heme. Protoporphyrin + Fe2+ <=> Heme + 2 H+ (R00310, EC 4.98.1.1). Catalysed by protoporphyrin/coproporphyrin ferrochelatase: KI385_32970.

[Cobalamin biosynthesis, cobyrinate a,c-diamide => cobalamin (module M00122, complete in this genome)]
1. Cob(II)yrinate a,c diamide <=> Adenosyl cobyrinate a,c diamide. 2 ATP + 2 Cob(II)yrinate a,c diamide + [Reduced NADPH---hemoprotein reductase] <=> 2 Triphosphate + 2 Adenosyl cobyrinate a,c diamide + [Oxidized NADPH---hemoprotein reductase] (R12184, EC 2.5.1.17). Catalysed by cob(I)alamin adenosyltransferase: KI385_30530; cob(I)alamin adenosyltransferase: cobO (KI385_11915).
2. Adenosyl cobyrinate a,c diamide <=> Adenosyl cobyrinate hexaamide. Adenosyl cobyrinate a,c diamide + 4 L-Glutamine + 4 ATP + 4 H2O <=> Adenosyl cobyrinate hexaamide + 4 L-Glutamate + 4 Orthophosphate + 4 ADP (R05225, EC 6.3.5.10). Catalysed by adenosylcobyric acid synthase: KI385_11905.
3. Adenosyl cobyrinate hexaamide <=> Adenosyl cobinamide. ATP + Adenosyl cobyrinate hexaamide + (R)-1-Aminopropan-2-ol <=> ADP + Orthophosphate + Adenosyl cobinamide (R07302, EC 6.3.1.10). Catalysed by adenosylcobinamide-phosphate synthase: KI385_11900.
4. Adenosyl cobinamide <=> Adenosyl cobinamide phosphate. Adenosyl cobinamide + ATP <=> Adenosyl cobinamide phosphate + ADP (R05221, EC 2.7.1.156). Catalysed by adenosylcobinamide kinase / adenosylcobinamide-phosphate guanylyltransferase: KI385_13465. Alternatively: Adenosyl cobinamide + GTP <=> Adenosyl cobinamide phosphate + GDP (R06558, EC 2.7.1.156). Catalysed by adenosylcobinamide kinase / adenosylcobinamide-phosphate guanylyltransferase: KI385_13465.
- Alternative to steps 3-4: Adenosyl cobyrinate hexaamide <=> Adenosyl cobinamide phosphate. Adenosyl cobyrinate hexaamide + D-1-Aminopropan-2-ol O-phosphate + ATP <=> Adenosyl cobinamide phosphate + ADP + Orthophosphate (R06529, EC 6.3.1.10). Catalysed by adenosylcobinamide-phosphate synthase: KI385_11900.
5. Adenosyl cobinamide phosphate <=> Adenosine-GDP-cobinamide. Adenosyl cobinamide phosphate + GTP <=> Adenosine-GDP-cobinamide + Diphosphate (R05222, EC 2.7.7.62). Catalysed by adenosylcobinamide kinase / adenosylcobinamide-phosphate guanylyltransferase: KI385_13465.
6. New starting compound: Dimethylbenzimidazole <=> N1-(5-Phospho-alpha-D-ribosyl)-5,6-dimethylbenzimidazole. Nicotinate D-ribonucleotide + Dimethylbenzimidazole <=> Nicotinate + N1-(5-Phospho-alpha-D-ribosyl)-5,6-dimethylbenzimidazole + H+ (R04148, EC 2.4.2.21). Catalysed by nicotinate-nucleotide--dimethylbenzimidazole phosphoribosyltransferase: cobT (KI385_09865), cobT (KI385_13475).
7. N1-(5-Phospho-alpha-D-ribosyl)-5,6-dimethylbenzimidazole <=> alpha-Ribazole. N1-(5-Phospho-alpha-D-ribosyl)-5,6-dimethylbenzimidazole + H2O <=> alpha-Ribazole + Orthophosphate (R04594, EC 3.1.3.73). Catalysed by ribonuclease H / adenosylcobalamin/alpha-ribazole phosphatase: KI385_14550.
8. Adenosine-GDP-cobinamide + alpha-Ribazole <=> Cobamide coenzyme. Cobamide coenzyme + GMP <=> Adenosine-GDP-cobinamide + alpha-Ribazole (R05223, EC 2.7.8.26). Catalysed by adenosylcobinamide-GDP ribazoletransferase: KI385_13495.

[Gluconeogenesis, oxaloacetate => fructose-6P (module M00003, complete in this genome)]
1. Oxaloacetate <=> Phosphoenolpyruvate. GTP + Oxaloacetate <=> GDP + Phosphoenolpyruvate + CO2 (R00431, EC 4.1.1.32). Catalysed by phosphoenolpyruvate carboxykinase (GTP): KI385_28760. Alternatively: ITP + Oxaloacetate <=> IDP + Phosphoenolpyruvate + CO2 (R00726, EC 4.1.1.32). Catalysed by phosphoenolpyruvate carboxykinase (GTP): KI385_28760.
2. Phosphoenolpyruvate <=> 2-Phospho-D-glycerate. Reaction R00658 (eno), as in step 9 of module M00001.
3. 2-Phospho-D-glycerate <=> 3-Phospho-D-glycerate. Reaction R01518 (KI385_26775), as in step 8 of module M00001.
4. 3-Phospho-D-glycerate <=> 3-Phospho-D-glyceroyl phosphate. Reaction R01512 (KI385_12230), as in step 7 of module M00001.
5. 3-Phospho-D-glyceroyl phosphate <=> D-Glyceraldehyde 3-phosphate. Reaction R01061 (gap, KI385_33225), as in step 6 of module M00001.
6. D-Glyceraldehyde 3-phosphate <=> Glycerone phosphate. Reaction R01015 (tpiA), as in step 5 of module M00001.
7. Glycerone phosphate + D-Glyceraldehyde 3-phosphate <=> D-Fructose 1,6-bisphosphate. Reaction R01068 (fbaA, KI385_36475), as in step 4 of module M00001.
8. D-Fructose 1,6-bisphosphate <=> D-Fructose 6-phosphate. D-Fructose 1,6-bisphosphate + H2O <=> D-Fructose 6-phosphate + Orthophosphate (R00762, EC 3.1.3.11). Catalysed by fructose-1,6-bisphosphatase II: glpX (KI385_29110).

[C5 isoprenoid biosynthesis, non-mevalonate pathway (module M00096, complete in this genome)]
1. D-Glyceraldehyde 3-phosphate + Pyruvate <=> 1-Deoxy-D-xylulose 5-phosphate. Pyruvate + D-Glyceraldehyde 3-phosphate <=> 1-Deoxy-D-xylulose 5-phosphate + CO2 (R05636, EC 2.2.1.7). Catalysed by 1-deoxy-D-xylulose-5-phosphate synthase: dxs (KI385_33895), dxs (KI385_36775).
2. 1-Deoxy-D-xylulose 5-phosphate <=> 2-C-Methyl-D-erythritol 4-phosphate. 2-C-Methyl-D-erythritol 4-phosphate + NADP+ <=> 1-Deoxy-D-xylulose 5-phosphate + NADPH + H+ (R05688, EC 1.1.1.267). Catalysed by 1-deoxy-D-xylulose-5-phosphate reductoisomerase: dxr (KI385_32070).
3. 2-C-Methyl-D-erythritol 4-phosphate <=> 4-(Cytidine 5'-diphospho)-2-C-methyl-D-erythritol. 2-C-Methyl-D-erythritol 4-phosphate + CTP <=> 4-(Cytidine 5'-diphospho)-2-C-methyl-D-erythritol + Diphosphate (R05633, EC 2.7.7.60). Catalysed by 2-C-methyl-D-erythritol 4-phosphate cytidylyltransferase: ispD (KI385_26810).
4. 4-(Cytidine 5'-diphospho)-2-C-methyl-D-erythritol <=> 2-Phospho-4-(cytidine 5'-diphospho)-2-C-methyl-D-erythritol. 4-(Cytidine 5'-diphospho)-2-C-methyl-D-erythritol + ATP <=> 2-Phospho-4-(cytidine 5'-diphospho)-2-C-methyl-D-erythritol + ADP (R05634, EC 2.7.1.148). Catalysed by 4-diphosphocytidyl-2-C-methyl-D-erythritol kinase: KI385_19125.
5. 2-Phospho-4-(cytidine 5'-diphospho)-2-C-methyl-D-erythritol <=> 2-C-Methyl-D-erythritol 2,4-cyclodiphosphate. 2-Phospho-4-(cytidine 5'-diphospho)-2-C-methyl-D-erythritol <=> 2-C-Methyl-D-erythritol 2,4-cyclodiphosphate + CMP (R05637, EC 4.6.1.12). Catalysed by 2-C-methyl-D-erythritol 2,4-cyclodiphosphate synthase: ispF (KI385_26815).
6. 2-C-Methyl-D-erythritol 2,4-cyclodiphosphate <=> 1-Hydroxy-2-methyl-2-butenyl 4-diphosphate. 2-C-Methyl-D-erythritol 2,4-cyclodiphosphate + 2 Reduced ferredoxin <=> 1-Hydroxy-2-methyl-2-butenyl 4-diphosphate + H2O + 2 Oxidized ferredoxin (R08689, EC 1.17.7.1). Catalysed by (E)-4-hydroxy-3-methylbut-2-enyl-diphosphate synthase: ispG (KI385_32080). Alternatively: 1-Hydroxy-2-methyl-2-butenyl 4-diphosphate + H2O + Oxidized flavodoxin <=> 2-C-Methyl-D-erythritol 2,4-cyclodiphosphate + Reduced flavodoxin (R10859, EC 1.17.7.3). Catalysed by (E)-4-hydroxy-3-methylbut-2-enyl-diphosphate synthase: ispG.
7. 1-Hydroxy-2-methyl-2-butenyl 4-diphosphate <=> Isopentenyl diphosphate. 1-Hydroxy-2-methyl-2-butenyl 4-diphosphate + 2 Reduced ferredoxin + 2 H+ <=> Isopentenyl diphosphate + 2 Oxidized ferredoxin + H2O (R05884, EC 1.17.7.4). Catalysed by 4-hydroxy-3-methylbut-2-en-1-yl diphosphate reductase: KI385_29140.
8. Isopentenyl diphosphate <=> Dimethylallyl diphosphate (R01123, EC 5.3.3.2). Catalysed by isopentenyl-diphosphate Delta-isomerase: idi (KI385_36700).

[Type II polyketide backbone biosynthesis, acyl-CoA + malonyl-CoA => polyketide (module M00778, complete in this genome)]
1. Malonyl-CoA <=> 3,5,7,9,11,13,15-Heptaoxo-hexadecanoyl-[acp]. 8 Malonyl-CoA + Acyl-carrier protein <=> 3,5,7,9,11,13,15-Heptaoxo-hexadecanoyl-[acp] + 8 CO2 + 8 CoA (R09258, EC 2.3.1.-). Catalysed by minimal PKS ketosynthase (KS/KS alpha): KI385_25175; minimal PKS chain-length factor (CLF/KS beta): KI385_25170; minimal PKS acyl carrier protein: KI385_25165.
2. 3,5,7,9,11,13,15-Heptaoxo-hexadecanoyl-[acp] <=> 7,9,12-Octaketide intermediate 1 (R09259). Catalysed by minimal PKS ketosynthase (KS/KS alpha): KI385_25175; minimal PKS chain-length factor (CLF/KS beta): KI385_25170; minimal PKS acyl carrier protein: KI385_25165.
3. 7,9,12-Octaketide intermediate 1 <=> 7,9,12-Octaketide intermediate 2. Reaction R09262. No gene is listed for this step.
4. 7,9,12-Octaketide intermediate 2 <=> 7,9,12-Octaketide intermediate 3. Reaction R09265. No gene is listed for this step.
5. 7,9,12-Octaketide intermediate 3 <=> Octaketide bicyclic intermediate. 7,9,12-Octaketide intermediate 3 <=> Octaketide bicyclic intermediate + H2O (R09305, EC 4.-.-.-). Catalysed by cyclase: KI385_10700.
6. From the substrate of step 1: Malonamoyl-[acyl-carrier protein] + Malonyl-CoA <=> 18-Carbamoyl-3,5,7,9,11,13,15,17-octaoxooctadecanoyl-[acp]. Malonamoyl-[acyl-carrier protein] + 8 Malonyl-CoA <=> 18-Carbamoyl-3,5,7,9,11,13,15,17-octaoxooctadecanoyl-[acp] + 8 CO2 + 8 CoA (R11516, EC 2.3.1.260). Catalysed by minimal PKS ketosynthase (KS/KS alpha): KI385_25175; minimal PKS chain-length factor (CLF/KS beta): KI385_25170; minimal PKS acyl carrier protein: KI385_25165.
7. 18-Carbamoyl-3,5,7,9,11,13,15,17-octaoxooctadecanoyl-[acp] <=> C-9 Reduced nonaketamide. Reaction R06642. No gene is listed for this step.
8. C-9 Reduced nonaketamide <=> Nonaketamide monocyclic intermediate. Reaction R09187. No gene is listed for this step.
9. Nonaketamide monocyclic intermediate <=> Nonaketamide tricyclic intermediate (R09188). Catalysed by cyclase: KI385_25245.
10. From the substrate of step 6: Malonyl-CoA <=> 3,5,7,9,11,13,15,17,19-Nonaoxo-eicosanoyl-[acp]. 10 Malonyl-CoA + Acyl-carrier protein <=> 3,5,7,9,11,13,15,17,19-Nonaoxo-eicosanoyl-[acp] + 10 CO2 + 10 CoA (R06643, EC 2.3.1.235, 2.3.1.-). Catalysed by minimal PKS ketosynthase (KS/KS alpha): KI385_25175; minimal PKS chain-length factor (CLF/KS beta): KI385_25170; minimal PKS acyl carrier protein: KI385_25165.
11. 3,5,7,9,11,13,15,17,19-Nonaoxo-eicosanoyl-[acp] <=> 7,9,12-Decaketide intermediate 1. Reaction R09260. No gene is listed for this step.
12. 7,9,12-Decaketide intermediate 1 <=> 7,9,12-Decaketide intermediate 2. Reaction R09263. No gene is listed for this step.
13. 7,9,12-Decaketide intermediate 2 <=> 7,9,12-Decaketide intermediate 3. Reaction R09266. No gene is listed for this step.
14. 7,9,12-Decaketide intermediate 3 <=> Deoxynogalonate (R09325). Catalysed by cyclase: KI385_25245.
15. From the product of step 10: 3,5,7,9,11,13,15,17,19-Nonaoxo-eicosanoyl-[acp] <=> 7,12-Decaketide intermediate 1. 3,5,7,9,11,13,15,17,19-Nonaoxo-eicosanoyl-[acp] <=> 7,12-Decaketide intermediate 1 + H2O (R09268, EC 4.2.1.-). Catalysed by C7-C12 aromatase (ARO/CYC): KI385_25145.
16. 7,12-Decaketide intermediate 1 <=> Decaketide tricyclic intermediate (R09350). Catalysed by cyclase: KI385_25245.
17. From the product of step 10: 3,5,7,9,11,13,15,17,19-Nonaoxo-eicosanoyl-[acp] <=> 9,14-Decaketide intermediate 1. Reaction R09269. No gene is listed for this step.

[Heme biosynthesis, bacteria, glutamyl-tRNA => coproporphyrin III => heme (module M00926, complete in this genome)]
1. L-Glutamyl-tRNA(Glu) <=> (S)-4-Amino-5-oxopentanoate. Reaction R04109 (KI385_21305), as in step 2 of module M00121.
2. (S)-4-Amino-5-oxopentanoate <=> 5-Aminolevulinate. Reaction R02272 (KI385_03485, hemL), as in step 3 of module M00121.
3. 5-Aminolevulinate <=> Porphobilinogen. Reaction R00036 (hemB), as in step 4 of module M00121.
4. Porphobilinogen <=> Hydroxymethylbilane. Reaction R00084 (hemC), as in step 5 of module M00121.
5. Hydroxymethylbilane <=> Uroporphyrinogen III. Reaction R03165 (KI385_18080, KI385_21295), as in step 6 of module M00121.
6. Uroporphyrinogen III <=> Coproporphyrinogen III. Reaction R03197 (hemE), as in step 7 of module M00121.
7. Coproporphyrinogen III <=> Coproporphyrin III. Coproporphyrinogen III + 3 Oxygen <=> Coproporphyrin III + 3 Hydrogen peroxide (R04178, EC 1.3.3.15). Catalysed by protoporphyrinogen/coproporphyrinogen III oxidase: hemG.
8. Coproporphyrin III <=> Fe-coproporphyrin III. Fe-coproporphyrin III + 2 H+ <=> Coproporphyrin III + Fe2+ (R11329, EC 4.99.1.9). Catalysed by protoporphyrin/coproporphyrin ferrochelatase: KI385_32970.
9. Fe-coproporphyrin III <=> Heme. Fe-coproporphyrin III + 2 Hydrogen peroxide <=> Heme + 2 CO2 + 4 H2O (R11522, EC 1.3.98.5). Catalysed by hydrogen peroxide-dependent heme synthase: KI385_33990.

[Deoxyribonucleotide biosynthesis, ADP/GDP/CDP/UDP => dATP/dGTP/dCTP/dUTP (module M00053, complete in this genome)]
1. ADP <=> dADP. dADP + Thioredoxin disulfide + H2O <=> Thioredoxin + ADP (R02017, EC 1.17.4.1). Catalysed by ribonucleoside-diphosphate reductase alpha chain: KI385_29875, KI385_32720; ribonucleoside-diphosphate reductase beta chain: KI385_29870.
2. dADP <=> dATP. ATP + dADP <=> ADP + dATP (R01137, EC 2.7.4.6). Catalysed by nucleoside-diphosphate kinase: ndk (KI385_16385).
3. New starting compound: GDP <=> dGDP. dGDP + Thioredoxin disulfide + H2O <=> GDP + Thioredoxin (R02019, EC 1.17.4.1). Catalysed by ribonucleoside-diphosphate reductase alpha chain: KI385_29875, KI385_32720; ribonucleoside-diphosphate reductase beta chain: KI385_29870.
4. dGDP <=> dGTP. ATP + dGDP <=> ADP + dGTP (R01857, EC 2.7.4.6). Catalysed by nucleoside-diphosphate kinase: ndk.
5. New starting compound: CDP <=> dCDP. dCDP + Thioredoxin disulfide + H2O <=> Thioredoxin + CDP (R02024, EC 1.17.4.1). Catalysed by ribonucleoside-diphosphate reductase alpha chain: KI385_29875, KI385_32720; ribonucleoside-diphosphate reductase beta chain: KI385_29870.
6. dCDP <=> dCTP. ATP + dCDP <=> ADP + dCTP (R02326, EC 2.7.4.6). Catalysed by nucleoside-diphosphate kinase: ndk.
7. New starting compound: UDP <=> dUDP. dUDP + Thioredoxin disulfide + H2O <=> Thioredoxin + UDP (R02018, EC 1.17.4.1). Catalysed by ribonucleoside-diphosphate reductase alpha chain: KI385_29875, KI385_32720; ribonucleoside-diphosphate reductase beta chain: KI385_29870.
8. dUDP <=> dUTP. ATP + dUDP <=> ADP + dUTP (R02331, EC 2.7.4.6). Catalysed by nucleoside-diphosphate kinase: ndk.

[Siroheme biosynthesis, glutamyl-tRNA => siroheme (module M00846, complete in this genome)]
1. L-Glutamyl-tRNA(Glu) <=> (S)-4-Amino-5-oxopentanoate. Reaction R04109 (KI385_21305), as in step 2 of module M00121.
2. (S)-4-Amino-5-oxopentanoate <=> 5-Aminolevulinate. Reaction R02272 (KI385_03485, hemL), as in step 3 of module M00121.
3. 5-Aminolevulinate <=> Porphobilinogen. Reaction R00036 (hemB), as in step 4 of module M00121.
4. Porphobilinogen <=> Hydroxymethylbilane. Reaction R00084 (hemC), as in step 5 of module M00121.
5. Hydroxymethylbilane <=> Uroporphyrinogen III. Reaction R03165 (KI385_18080, KI385_21295), as in step 6 of module M00121.
6. Uroporphyrinogen III <=> Precorrin 2. 2 S-Adenosyl-L-methionine + Uroporphyrinogen III <=> 2 S-Adenosyl-L-homocysteine + Precorrin 2 (R03194, EC 2.1.1.107). Catalysed by uroporphyrin-III C-methyltransferase / precorrin-2 dehydrogenase / sirohydrochlorin ferrochelatase: cobA (KI385_09860); uroporphyrinogen III methyltransferase / synthase: KI385_21295.
7. Precorrin 2 <=> Sirohydrochlorin. Precorrin 2 + NAD+ <=> Sirohydrochlorin + NADH + H+ (R03947, EC 1.3.1.76). Catalysed by uroporphyrin-III C-methyltransferase / precorrin-2 dehydrogenase / sirohydrochlorin ferrochelatase: cobA.
8. Sirohydrochlorin <=> Siroheme. Siroheme + 2 H+ <=> Fe2+ + Sirohydrochlorin (R02864, EC 4.99.1.4). Catalysed by uroporphyrin-III C-methyltransferase / precorrin-2 dehydrogenase / sirohydrochlorin ferrochelatase: cobA.

[Glyoxylate cycle (module M00012, complete in this genome)]
1. Acetyl-CoA + Oxaloacetate <=> Citrate. Reaction R00351 (KI385_17035, KI385_27445, KI385_32875, KI385_32880), as in step 1 of module M00009.
2. Citrate <=> cis-Aconitate. Reaction R01325 (acnA), as in step 2 of module M00009.
3. cis-Aconitate <=> Isocitrate. Reaction R01900 (acnA), as in step 2 of module M00009.
4. Isocitrate <=> Glyoxylate. Isocitrate <=> Succinate + Glyoxylate (R00479, EC 4.1.3.1). Catalysed by isocitrate/methylisocitrate lyase: aceA (KI385_05285).
5. Acetyl-CoA + Glyoxylate <=> (S)-Malate. (S)-Malate + CoA <=> Acetyl-CoA + H2O + Glyoxylate (R00472, EC 2.3.3.9). Catalysed by malate synthase: KI385_05290, aceB (KI385_35350). Alternatively: L-Malyl-CoA <=> Acetyl-CoA + Glyoxylate (R00473, EC 4.1.3.24). Catalysed by malyl-CoA/(S)-citramalyl-CoA lyase: KI385_01365. Then: L-Malyl-CoA + H2O <=> (S)-Malate + CoA (R10612). No gene is listed for this reaction.
6. (S)-Malate <=> Oxaloacetate. Reaction R00342 (KI385_27935), as in step 10 of module M00009.

[Pyrimidine deoxyribonucleotide biosynthesis, UDP => dTTP (module M00938, complete in this genome)]
1. UDP <=> dUDP. Reaction R02018 (KI385_29875, KI385_32720, KI385_29870), as in step 7 of module M00053.
2. dUDP <=> dUTP. Reaction R02331 (ndk), as in step 8 of module M00053.
3. dUTP <=> dUMP. dUTP + H2O <=> dUMP + Diphosphate (R02100, EC 3.6.1.23). Catalysed by dUTP diphosphatase: dut (KI385_33015).
4. dUMP <=> dTMP. dUMP + 5,10-Methylenetetrahydrofolate <=> Dihydrofolate + dTMP (R02101, EC 2.1.1.45). Catalysed by thymidylate synthase: KI385_14445. Alternatively: 5,10-Methylenetetrahydrofolate + dUMP + NADPH + H+ <=> Tetrahydrofolate + dTMP + NADP+ (R06613, EC 2.1.1.148). Catalysed by thymidylate synthase (FAD): thyX (KI385_32295).
5. dTMP <=> dTDP. ATP + dTMP <=> ADP + dTDP (R02094, EC 2.7.4.9). Catalysed by dTMP kinase: tmk (KI385_25055).
6. dTDP <=> dTTP. ATP + dTDP <=> ADP + dTTP (R02093, EC 2.7.4.6). Catalysed by nucleoside-diphosphate kinase: ndk.

[UDP-MurNAc biosynthesis, Fru-6P => UDP-MurNAc (module M00995, complete in this genome)]
1. D-Fructose 6-phosphate <=> D-Glucosamine 6-phosphate. L-Glutamine + D-Fructose 6-phosphate <=> L-Glutamate + D-Glucosamine 6-phosphate (R00768, EC 2.6.1.16). Catalysed by glutamine---fructose-6-phosphate transaminase (isomerizing): glmS (KI385_17235), glmS (KI385_20290).
2. D-Glucosamine 6-phosphate <=> alpha-D-Glucosamine 1-phosphate. alpha-D-Glucosamine 1-phosphate <=> D-Glucosamine 6-phosphate (R02060, EC 5.4.2.10). Catalysed by phosphoglucosamine mutase: glmM (KI385_20325).
3. alpha-D-Glucosamine 1-phosphate <=> N-Acetyl-alpha-D-glucosamine 1-phosphate. Acetyl-CoA + alpha-D-Glucosamine 1-phosphate <=> CoA + N-Acetyl-alpha-D-glucosamine 1-phosphate (R05332, EC 2.3.1.157). Catalysed by bifunctional UDP-N-acetylglucosamine pyrophosphorylase / glucosamine-1-phosphate N-acetyltransferase: glmU (KI385_18985).
4. N-Acetyl-alpha-D-glucosamine 1-phosphate <=> UDP-N-acetyl-alpha-D-glucosamine. UTP + N-Acetyl-alpha-D-glucosamine 1-phosphate <=> Diphosphate + UDP-N-acetyl-alpha-D-glucosamine (R00416, EC 2.7.7.23). Catalysed by bifunctional UDP-N-acetylglucosamine pyrophosphorylase / glucosamine-1-phosphate N-acetyltransferase: glmU.
5. UDP-N-acetyl-alpha-D-glucosamine <=> UDP-N-acetyl-3-(1-carboxyvinyl)-D-glucosamine. Phosphoenolpyruvate + UDP-N-acetyl-alpha-D-glucosamine <=> UDP-N-acetyl-3-(1-carboxyvinyl)-D-glucosamine + Orthophosphate (R00660, EC 2.5.1.7). Catalysed by UDP-N-acetylglucosamine 1-carboxyvinyltransferase: murA (KI385_18030), KI385_33765.
6. UDP-N-acetyl-3-(1-carboxyvinyl)-D-glucosamine <=> UDP-N-acetylmuramate. UDP-N-acetylmuramate + NAD+ <=> UDP-N-acetyl-3-(1-carboxyvinyl)-D-glucosamine + NADH + H+ (R03191, EC 1.3.1.98). Catalysed by UDP-N-acetylmuramate dehydrogenase: KI385_20595, KI385_33235. Alternatively: UDP-N-acetylmuramate + NADP+ <=> UDP-N-acetyl-3-(1-carboxyvinyl)-D-glucosamine + NADPH + H+ (R03192, EC 1.3.1.98). Catalysed by UDP-N-acetylmuramate dehydrogenase: KI385_20595, KI385_33235.

[Ornithine biosynthesis, glutamate => ornithine (module M00028, complete in this genome)]
1. L-Glutamate <=> N-Acetyl-L-glutamate. Acetyl-CoA + L-Glutamate <=> CoA + N-Acetyl-L-glutamate (R00259, EC 2.3.1.1). Catalysed by amino-acid N-acetyltransferase: KI385_25935; glutamate N-acetyltransferase / amino-acid N-acetyltransferase: argJ (KI385_09980); N-acetylglutamate synthase: KI385_29360.
2. N-Acetyl-L-glutamate <=> N-Acetyl-L-glutamate 5-phosphate. ATP + N-Acetyl-L-glutamate <=> ADP + N-Acetyl-L-glutamate 5-phosphate (R02649, EC 2.7.2.8). Catalysed by acetylglutamate kinase: argB (KI385_09975), KI385_33320.
3. N-Acetyl-L-glutamate 5-phosphate <=> N-Acetyl-L-glutamate 5-semialdehyde. N-Acetyl-L-glutamate 5-semialdehyde + Orthophosphate + NADP+ <=> N-Acetyl-L-glutamate 5-phosphate + NADPH + H+ (R03443, EC 1.2.1.38). Catalysed by N-acetyl-gamma-glutamyl-phosphate reductase: argC (KI385_09985).
4. N-Acetyl-L-glutamate 5-semialdehyde <=> N-Acetylornithine. N-Acetylornithine + 2-Oxoglutarate <=> N-Acetyl-L-glutamate 5-semialdehyde + L-Glutamate (R02283, EC 2.6.1.11). Catalysed by acetylornithine/N-succinyldiaminopimelate aminotransferase: KI385_09970.
5. N-Acetylornithine <=> L-Ornithine. N-Acetylornithine + H2O <=> Acetate + L-Ornithine (R00669, EC 3.5.1.16). Catalysed by acetylornithine deacetylase: KI385_33320. Alternatively: N-Acetylornithine + L-Glutamate <=> L-Ornithine + N-Acetyl-L-glutamate (R02282, EC 2.3.1.35). Catalysed by glutamate N-acetyltransferase / amino-acid N-acetyltransferase: argJ.

[NAD biosynthesis, aspartate => quinolinate => NAD (module M00115, complete in this genome)]
1. L-Aspartate <=> Iminoaspartate. L-Aspartate + Oxygen <=> Iminoaspartate + Hydrogen peroxide (R00481, EC 1.4.3.16). Catalysed by L-aspartate oxidase: KI385_25905.
2. Iminoaspartate <=> Quinolinate. Quinolinate + 2 H2O + Orthophosphate <=> Iminoaspartate + Glycerone phosphate (R04292, EC 2.5.1.72). Catalysed by quinolinate synthase: nadA (KI385_13420).
3. Quinolinate <=> Nicotinate D-ribonucleotide. Nicotinate D-ribonucleotide + Diphosphate + CO2 <=> Quinolinate + 5-Phospho-alpha-D-ribose 1-diphosphate (R03348, EC 2.4.2.19). Catalysed by nicotinate-nucleotide pyrophosphorylase (carboxylating): nadC (KI385_25910).
4. Nicotinate D-ribonucleotide <=> Deamino-NAD+. ATP + Nicotinate D-ribonucleotide <=> Diphosphate + Deamino-NAD+ (R03005, EC 2.7.7.18). Catalysed by nicotinate-nucleotide adenylyltransferase: nadD (KI385_16260).
5. Deamino-NAD+ <=> NAD+. ATP + Deamino-NAD+ + Ammonia <=> AMP + Diphosphate + NAD+ (R00189, EC 6.3.1.5). Catalysed by NAD+ synthase: nadE (KI385_30920). Alternatively: ATP + Deamino-NAD+ + L-Glutamine + H2O <=> AMP + Diphosphate + NAD+ + L-Glutamate (R00257, EC 6.3.5.1). Catalysed by NAD+ synthase (glutamine-hydrolysing): KI385_13855.

[Threonine biosynthesis, aspartate => homoserine => threonine (module M00018, complete in this genome)]
1. L-Aspartate <=> 4-Phospho-L-aspartate. Reaction R00480 (KI385_24745), as in step 1 of module M00016.
2. 4-Phospho-L-aspartate <=> L-Aspartate 4-semialdehyde. Reaction R02291 (KI385_16535, KI385_24750), as in step 2 of module M00016.
3. L-Aspartate 4-semialdehyde <=> L-Homoserine. L-Homoserine + NAD+ <=> L-Aspartate 4-semialdehyde + NADH + H+ (R01773, EC 1.1.1.3). Catalysed by homoserine dehydrogenase: KI385_30405. Alternatively: L-Homoserine + NADP+ <=> L-Aspartate 4-semialdehyde + NADPH + H+ (R01775, EC 1.1.1.3). Catalysed by homoserine dehydrogenase: KI385_30405.
4. L-Homoserine <=> O-Phospho-L-homoserine. ATP + L-Homoserine <=> ADP + O-Phospho-L-homoserine (R01771, EC 2.7.1.39). Catalysed by homoserine kinase: thrB (KI385_30415).
5. O-Phospho-L-homoserine <=> L-Threonine. O-Phospho-L-homoserine + H2O <=> L-Threonine + Orthophosphate (R01466, EC 4.2.3.1). Catalysed by threonine synthase: thrC (KI385_27020), thrC (KI385_30410), KI385_38895.

[Purine degradation, xanthine => urea (module M00546, complete in this genome)]
1. Xanthine <=> Urate. Xanthine + NAD+ + H2O <=> Urate + NADH + H+ (R02103, EC 1.17.1.4). Catalysed by xanthine dehydrogenase YagR molybdenum-binding subunit: KI385_34720, KI385_38165; xanthine dehydrogenase YagS FAD-binding subunit: KI385_34715, KI385_38160; xanthine dehydrogenase YagT iron-sulfur-binding subunit: KI385_34710, KI385_38155.
2. Urate <=> 5-Hydroxyisourate. Urate + Oxygen + H2O <=> 5-Hydroxyisourate + Hydrogen peroxide (R02106, EC 1.7.3.3). Catalysed by urate oxidase: pucL (KI385_35295).
3. 5-Hydroxyisourate <=> 5-Hydroxy-2-oxo-4-ureido-2,5-dihydro-1H-imidazole-5-carboxylate. 5-Hydroxyisourate + H2O <=> 5-Hydroxy-2-oxo-4-ureido-2,5-dihydro-1H-imidazole-5-carboxylate (R06601, EC 3.5.2.17). Catalysed by 5-hydroxyisourate hydrolase: uraH (KI385_35290).
4. 5-Hydroxy-2-oxo-4-ureido-2,5-dihydro-1H-imidazole-5-carboxylate <=> (S)-Allantoin. 5-Hydroxy-2-oxo-4-ureido-2,5-dihydro-1H-imidazole-5-carboxylate <=> (S)-Allantoin + CO2 (R06604, EC 4.1.1.97). Catalysed by 2-oxo-4-hydroxy-4-carboxy-5-ureidoimidazoline decarboxylase: KI385_28225, uraD (KI385_35285).
5. (S)-Allantoin <=> Allantoate. (S)-Allantoin + H2O <=> Allantoate (R02425, EC 3.5.2.5). Catalysed by allantoinase: allB (KI385_35390).
6. Allantoate <=> Urea. Allantoate + H2O <=> (S)-Ureidoglycolate + Urea (R02422, EC 3.5.3.4). Catalysed by allantoicase: alc (KI385_16550), alc (KI385_35395).

[Adenine ribonucleotide degradation, AMP => Urate (module M00958, complete in this genome)]
1. AMP <=> IMP. Reaction R00181. No gene is listed for this step.
2. IMP <=> Inosine. IMP + H2O <=> Inosine + Orthophosphate (R01126, EC 3.1.3.5). Catalysed by 5'-nucleotidase: KI385_09925, KI385_26645; 5'-nucleotidase: KI385_17510.
3. From the substrate of step 1: AMP <=> Adenosine. AMP + H2O <=> Adenosine + Orthophosphate (R00183, EC 3.1.3.5). Catalysed by 5'-nucleotidase: KI385_09925, KI385_26645; 5'-nucleotidase: KI385_17510.
4. Adenosine <=> Inosine. Adenosine + H2O <=> Inosine + Ammonia (R01560, EC 3.5.4.4). Catalysed by adenosine deaminase: KI385_20590, KI385_28375; purine-nucleoside/S-methyl-5'-thioadenosine phosphorylase / adenosine deaminase: pgeF (KI385_13020).
5. Inosine <=> Hypoxanthine. Inosine + Orthophosphate <=> Hypoxanthine + alpha-D-Ribose 1-phosphate (R01863, EC 2.4.2.1). Catalysed by purine-nucleoside phosphorylase: KI385_28460; purine-nucleoside/S-methyl-5'-thioadenosine phosphorylase / adenosine deaminase: pgeF.
6. Hypoxanthine <=> Xanthine. Hypoxanthine + NAD+ + H2O <=> Xanthine + NADH + H+ (R01768, EC 1.17.1.4). Catalysed by xanthine dehydrogenase YagR molybdenum-binding subunit: KI385_34720, KI385_38165; xanthine dehydrogenase YagS FAD-binding subunit: KI385_34715, KI385_38160; xanthine dehydrogenase YagT iron-sulfur-binding subunit: KI385_34710, KI385_38155.
7. Xanthine <=> Urate. Reaction R02103 (KI385_34720, KI385_38165, KI385_34715, KI385_38160, KI385_34710, KI385_38155), as in step 1 of module M00546.

[Menaquinone biosynthesis, futalosine pathway (module M00930, complete in this genome)]
1. Chorismate <=> 3-[(1-Carboxyvinyl)oxy]benzoate. Chorismate <=> 3-[(1-Carboxyvinyl)oxy]benzoate + H2O (R10666, EC 4.2.1.151). Catalysed by chorismate dehydratase: KI385_20980.
2. 3-[(1-Carboxyvinyl)oxy]benzoate <=> 6-Amino-6-deoxyfutalosine. S-Adenosyl-L-methionine + 3-[(1-Carboxyvinyl)oxy]benzoate + H2O <=> 6-Amino-6-deoxyfutalosine + L-Methionine + HCO3- (R10667, EC 2.5.1.120). Catalysed by aminodeoxyfutalosine synthase: mqnE (KI385_21060).
3. 6-Amino-6-deoxyfutalosine <=> Futalosine. 6-Amino-6-deoxyfutalosine + H2O <=> Futalosine + Ammonia (R10695, EC 3.5.4.40). Catalysed by aminodeoxyfutalosine deaminase: KI385_32000.
4. Futalosine <=> Dehypoxanthine futalosine. Futalosine + H2O <=> Dehypoxanthine futalosine + Hypoxanthine (R08587, EC 3.2.2.26). Catalysed by futalosine hydrolase: KI385_27245.
